One subsystem of SGB_006 (petemeng/metagenomics-best-practices), a genome-scale metabolic model of an organism or community that the file does not name: 3 reactions and 7 genes.

1. 3-oxoadipate:NAD+ oxidoreductase, EC 1.3.1.32
   H+ + NADH + Maleylacetate => NAD + 3-Oxoadipate  (cytosol)
   Genes: SGB_006__k141_14579_1 or SGB_006__k141_18916_3 or SGB_006__k141_37182_3 or SGB_006__k141_39141_5 or SGB_006__k141_42288_2 or SGB_006__k141_51712_1 or SGB_006__k141_51712_3

2. 3-oxoadipate:NADP+ oxidoreductase, EC 1.3.1.32
   H+ + NADPH + Maleylacetate => NADP + 3-Oxoadipate  (cytosol)
   Genes: SGB_006__k141_14579_1 or SGB_006__k141_18916_3 or SGB_006__k141_37182_3 or SGB_006__k141_39141_5 or SGB_006__k141_42288_2 or SGB_006__k141_51712_1 or SGB_006__k141_51712_3

3. maleylacetate reductase, EC 1.3.1.32
   H+ + NADH + 5-Methylmaleylacetate => NAD + 2-Methyl-3-oxoadipate  (cytosol)
   Genes: SGB_006__k141_14579_1 or SGB_006__k141_18916_3 or SGB_006__k141_37182_3 or SGB_006__k141_39141_5 or SGB_006__k141_42288_2 or SGB_006__k141_51712_1 or SGB_006__k141_51712_3

Genes: SGB_006__k141_14579_1, SGB_006__k141_18916_3, SGB_006__k141_37182_3, SGB_006__k141_39141_5, SGB_006__k141_42288_2, SGB_006__k141_51712_1, SGB_006__k141_51712_3

Subsystem: 2,4,5-trichlorophenoxyacetate degradation